One subsystem of RM11 (cdanielmachado/yeast_36_strains), a genome-scale metabolic model of Saccharomyces cerevisiae S288C: 7 reactions and 5 genes.
The model file names no subsystems; reactions are grouped by the subsystem or pathway that their identifiers have in BiGG, VMH, KEGG or MetaCyc, so a group may be only a fragment of its pathway.

- CoA + R Mevalonate + 2 NADP+ ⇌ 2 H+ + Hydroxymethylglutaryl CoA + 2 NADPH in the cytosol. Hydroxymethylglutaryl CoA reductase (EC 1.1.1.34), encoded by HMG2 [YLR450W] or HMG1 [YML075C].
- ATP + R Mevalonate → R 5 Phosphomevalonate + ADP + H+ in the cytosol. Mevalonate kinase  atp (EC 2.7.1.36), encoded by ERG12 [YMR208W].
- R 5 Phosphomevalonate + ATP → R 5 Diphosphomevalonate + ADP in the cytosol. Phosphomevalonate kinase (EC 2.7.4.2), encoded by ERG8 [YMR220W].
- R 5 Diphosphomevalonate + ATP → ADP + CO2 + Isopentenyl diphosphate + Phosphate in the cytosol. Diphosphomevalonate decarboxylase (EC 4.1.1.33), encoded by MVD1 [YNR043W].
- CTP + R Mevalonate → R 5 Phosphomevalonate + CDP + H+ in the cytosol. Mevalonate kinase  ctp (EC 2.7.1.36), encoded by ERG12 [YMR208W].
- GTP + R Mevalonate → R 5 Phosphomevalonate + GDP + H+ in the cytosol. Mevalonate kinase  gtp (EC 2.7.1.36), encoded by ERG12 [YMR208W].
- R Mevalonate + UTP → R 5 Phosphomevalonate + H+ + UDP in the cytosol. Mevalonate kinase  utp (EC 2.7.1.36), encoded by ERG12 [YMR208W].

Genes: MVD1, HMG2, HMG1, ERG12, ERG8

Subsystem: Sterol Biosynthesis